Purine and Pyrimidine Biosynthesis in an organism or community that the file does not name
Subsystem of SRR9221964.asm1 (Gibbons-Lab/2021_microbiome_course_data), a genome-scale metabolic model of an organism or community that the file does not name. It holds 30 reactions and 41 genes.
The model file names no subsystems; reactions are grouped by the subsystem or pathway that their identifiers have in BiGG, VMH, KEGG or MetaCyc, so a group may be only a fragment of its pathway.

1. Phosphoribosylaminoimidazole carboxylase (mutase rxn), EC 5.4.99.18
   5-amino-1-(5-phospho-D-ribosyl)imidazole-4-carboxylate ⇌ 5-phosphoribosyl-5-carboxyaminoimidazole  (cytosol)
   Genes: k141_1484_11
   Rhea 13193, 13194; KEGG R07405; MetaNetX MNXR95645

2. Aspartate carbamoyltransferase, EC 2.1.3.2
   L-Aspartate + Carbamoyl phosphate → N-Carbamoyl-L-aspartate + H+ + Phosphate  (cytosol)
   Genes: k141_1326_36 or k141_1326_39 or (k141_1326_36 and k141_1326_37)
   Rhea 20013, 20014; KEGG R01397; MetaNetX MNXR96080

3. Dihydroorotase, EC 3.5.2.3
   (S)-Dihydroorotate + H2O ⇌ N-Carbamoyl-L-aspartate + H+  (cytosol)
   Genes: k141_1326_36 or k141_1326_37
   Rhea 24296, 24297; KEGG R01993; MetaNetX MNXR97428

4. CTP synthase (glutamine), EC 6.3.4.2
   ATP + L-Glutamine + H2O + UTP → ADP + CTP + L-Glutamate + 2 H+ + Phosphate  (cytosol)
   Genes: k141_1803_1
   Rhea 26426, 26427; KEGG R00573; MetaNetX MNXR96945

5. Dihydoorotic acid dehydrogenase (quinone8)
   (S)-Dihydroorotate + Ubiquinone-8 → Orotate + Ubiquinol-8  (cytosol)
   Genes: k141_1326_40 or k141_1819_1 or (k141_1326_40 and k141_1326_41)
   Rhea 28687, 28688; MetaNetX MNXR97418

6. Orotate phosphoribosyltransferase, EC 2.4.2.10
   Orotidine 5'-phosphate + Diphosphate ⇌ Orotate + 5-Phospho-alpha-D-ribose 1-diphosphate  (cytosol)
   Genes: k141_1326_48 or k141_1958_1 or k141_909_1
   Rhea 10380, 10381; KEGG R01870; MetaNetX MNXR102231

7. Glutamine phosphoribosyldiphosphate amidotransferase, EC 2.4.2.14
   L-Glutamine + H2O + 5-Phospho-alpha-D-ribose 1-diphosphate → L-Glutamate + Diphosphate + 5-Phospho-beta-D-ribosylamine  (cytosol)
   Genes: k141_1399_1 or k141_1484_7
   Rhea 14905, 14906; KEGG R01072; MetaNetX MNXR100287

8. Phosphoribosylglycinamide synthase, EC 6.3.4.13
   ATP + Glycine + 5-Phospho-beta-D-ribosylamine ⇌ ADP + N1-(5-Phospho-D-ribosyl)glycinamide + H+ + Phosphate  (cytosol)
   Genes: k141_1484_3 or k141_1484_6
   KEGG R04144; MetaNetX MNXR103139

9. Phosphoribosylglycinamide formyltransferase, EC 2.1.2.2
   10-Formyltetrahydrofolate + N1-(5-Phospho-D-ribosyl)glycinamide ⇌ N2-Formyl-N1-(5-phospho-D-ribosyl)glycinamide + H+ + 5,6,7,8-Tetrahydrofolate  (cytosol)
   Genes: k141_1484_3 or k141_1484_5 or k141_1484_6 or k141_1873_2
   Rhea 15053, 15054; KEGG R04325; MetaNetX MNXR99623

10. Phosphoribosylformylglycinamidine synthase, EC 6.3.5.3
   ATP + N2-Formyl-N1-(5-phospho-D-ribosyl)glycinamide + L-Glutamine + H2O → ADP + 2-(Formamido)-N1-(5-phospho-D-ribosyl)acetamidine + L-Glutamate + 2 H+ + Phosphate  (cytosol)
   Genes: k141_1020_1 or k141_1484_9
   Rhea 17129, 17130; MetaNetX MNXR138721

11. Phosphoribosylaminoimidazole synthase, EC 6.3.3.1
   ATP + 2-(Formamido)-N1-(5-phospho-D-ribosyl)acetamidine → ADP + 5-amino-1-(5-phospho-D-ribosyl)imidazole + H+ + Phosphate  (cytosol)
   Genes: k141_1484_3 or k141_1484_6
   Rhea 23032, 23033; MetaNetX MNXR138720

12. Phosphoribosylaminoimidazole carboxylase, EC 6.3.4.18
   5-amino-1-(5-phospho-D-ribosyl)imidazole + ATP + Bicarbonate → 5-phosphoribosyl-5-carboxyaminoimidazole + ADP + H+ + Phosphate  (cytosol)
   Genes: k141_1484_10 or k141_1484_11
   Rhea 19317, 19318; MetaNetX MNXR95644

13. Phosphoribosylaminoimidazolecarboxamide formyltransferase, EC 2.1.2.3
   10-Formyltetrahydrofolate + 5-Amino-1-(5-Phospho-D-ribosyl)imidazole-4-carboxamide ⇌ 5-Formamido-1-(5-phospho-D-ribosyl)imidazole-4-carboxamide + 5,6,7,8-Tetrahydrofolate  (cytosol)
   Genes: k141_1484_4 or k141_425_1
   Rhea 22192, 22193; KEGG R04560; MetaNetX MNXR95639

14. IMP cyclohydrolase, EC 2.1.2.3, 3.5.4.10
   H2O + IMP ⇌ 5-Formamido-1-(5-phospho-D-ribosyl)imidazole-4-carboxamide  (cytosol)
   Genes: k141_1484_4 or k141_425_1
   Rhea 18445, 18446; KEGG R01127; MetaNetX MNXR100783

15. GAR transformylase-T, EC 2.1.2.-
   ATP + Formate + N1-(5-Phospho-D-ribosyl)glycinamide → ADP + N2-Formyl-N1-(5-phospho-D-ribosyl)glycinamide + H+ + Phosphate  (cytosol)
   Genes: k141_1484_10 or k141_1873_2
   Rhea 24829, 24830; KEGG R06974; MetaNetX MNXR100042

16. Dihydroorotic acid (menaquinone-8)
   (S)-Dihydroorotate + Menaquinone 8 → Menaquinol 8 + Orotate  (cytosol)
   Genes: k141_1819_1 or (k141_1326_40 and k141_1326_41)
   Rhea 29199, 29200; MetaNetX MNXR97421

17. Dihydoorotic acid dehydrogenase  irreversible, EC 1.3.99.11
   (S)-Dihydroorotate + O2 → Hydrogen peroxide + Orotate  (cytosol)
   Genes: k141_1819_1 or (k141_1326_40 and k141_1326_41)
   Rhea 15441, 15442; MetaNetX MNXR97426

18. Orotidine-5'-phosphate decarboxylase, EC 4.1.1.23
   H+ + Orotidine 5'-phosphate → CO2 + UMP  (cytosol)
   Genes: k141_1326_47 or k141_1326_48
   Rhea 11596, 11597; KEGG R00965; MetaNetX MNXR102190

19. Phosphoribosylaminoimidazolesuccinocarboxamide synthase, EC 6.3.2.6
   5-amino-1-(5-phospho-D-ribosyl)imidazole-4-carboxylate + L-Aspartate + ATP → (S)-2-[5-Amino-1-(5-phospho-D-ribosyl)imidazole-4-carboxamido]succinate + ADP + H+ + Phosphate  (cytosol)
   Genes: k141_1484_8
   Rhea 22628, 22629; KEGG R04591; MetaNetX MNXR108987

20. Adenylosuccinate lyase, EC 4.3.2.2
   (S)-2-[5-Amino-1-(5-phospho-D-ribosyl)imidazole-4-carboxamido]succinate ⇌ 5-Amino-1-(5-Phospho-D-ribosyl)imidazole-4-carboxamide + Fumarate  (cytosol)
   Genes: k141_1803_10 or k141_1848_1
   Rhea 23920, 23921; KEGG R04559; MetaNetX MNXR108966

21. Adenylsuccinate lyase, EC 4.3.2.2
   N6-(1,2-Dicarboxyethyl)-AMP ⇌ AMP + Fumarate  (cytosol)
   Genes: k141_1803_10 or k141_1848_1
   Rhea 16853, 16854; KEGG R01083; MetaNetX MNXR95493

22. Fumarate dependent DHORD, EC 1.3.98.1
   (S)-Dihydroorotate + Fumarate → Orotate + Succinate  (cytosol)
   Genes: k141_1819_1
   Rhea 30059, 30060; KEGG R01867; MetaNetX MNXR97425

23. Pseudouridine kinase
   ATP + Pseudouridine → ADP + H+ + Pseudouridine 5 phosphate  (cytosol)
   Genes: k141_1844_94

24. YUMP synthetase
   Alpha-D-Ribose 5-phosphate + Uracil ⇌ H2O + Pseudouridine 5 phosphate  (cytosol)
   Genes: k141_1297_4 or k141_1307_57 or k141_355_3 or (k141_1272_7 and k141_1307_57) or (k141_1110_20 and k141_1112_17 and k141_1148_148)
   MetaNetX MNXR103310

25. Adenylosuccinate synthase, EC 6.3.4.4
   L-Aspartate + GTP + IMP → N6-(1,2-Dicarboxyethyl)-AMP + GDP + 2 H+ + Phosphate  (cytosol)
   Genes: k141_1803_5 or k141_915_1
   Rhea 15753, 15754; KEGG R01135; MetaNetX MNXR95495

26. Guanylate kinase  GMPdATP, EC 2.7.4.8
   DATP + GMP ⇌ DADP + GDP  (cytosol)
   Genes: k141_1148_125
   MetaNetX MNXR100145

27. GMP reductase, EC 1.7.1.7
   GMP + 2 H+ + Nicotinamide adenine dinucleotide phosphate - reduced → IMP + Nicotinamide adenine dinucleotide phosphate + Ammonium  (cytosol)
   Genes: k141_1153_1
   Rhea 17185, 17186; KEGG R01134; MetaNetX MNXR100382

28. IMP dehydrogenase, EC 1.1.1.205
   H2O + IMP + Nicotinamide adenine dinucleotide → H+ + Nicotinamide adenine dinucleotide - reduced + Xanthosine 5'-phosphate  (cytosol)
   Genes: k141_1484_13 or k141_1709_8 or (k141_1153_1 and k141_1484_13)
   Rhea 11708, 11709; KEGG R01130; MetaNetX MNXR100830

29. GMP synthase, EC 6.3.5.2
   ATP + Ammonium + Xanthosine 5'-phosphate → AMP + GMP + 2 H+ + Diphosphate  (cytosol)
   Genes: k141_1326_20
   Rhea 18301, 18302; KEGG R01230; MetaNetX MNXR100383

30. GMP synthase, EC 6.3.5.2
   ATP + L-Glutamine + H2O + Xanthosine 5'-phosphate → AMP + L-Glutamate + GMP + 2 H+ + Diphosphate  (cytosol)
   Genes: k141_1326_20
   Rhea 11680, 11681; KEGG R01231; MetaNetX MNXR100384